Methane metabolism in Hyphomicrobium nitrativorans NL23
Subsystem of KBase model GCF_000503895.1, a genome-scale metabolic model of Hyphomicrobium nitrativorans NL23. It holds 5 reactions and 5 genes.
The model file names no subsystems; reactions are grouped by the subsystem or pathway that their identifiers have in BiGG, VMH, KEGG or MetaCyc, so a group may be only a fragment of its pathway.

reaction | equation | compartment | EC | gene rule | PMID
D-Fructose-1,6-bisphosphate 1-phosphohydrolase | H2O + D-fructose-1,6-bisphosphate -> Phosphate + D-fructose-6-phosphate | cytosol | 3.1.3.11 | W911_RS05765 | -
D-fructose-1,6-bisphosphate D-glyceraldehyde-3-phosphate-lyase (glycerone-phosphate-forming) | D-fructose-1,6-bisphosphate <-> Glycerone-phosphate + Glyceraldehyde3-phosphate | cytosol | 4.1.2.13 | W911_RS08070 | -
5,10-Methylenetetrahydromethanopterin:coenzyme-F420 oxidoreductase | H+ + Coenzyme F420 + 5,10-Methylenetetrahydromethanopterin <-> Reduced coenzyme F420 + 5,10-Methenyltetrahydromethanopterin | cytosol | 1.12.98.2, 1.5.98.1, 1.5.99.9 | W911_RS12765 | -
5,10-Methenyltetrahydromethanopterin 10-hydrolase (decyclizing) | H2O + 5,10-Methenyltetrahydromethanopterin <-> H+ + 5-Formyl-H4MPT | cytosol | 3.5.4.27 | W911_RS12775 | -
Formylmethanofuran:5,6,7,8-tetrahydromethanopterin 5-formyltransferase | Methanofuran + 5-Formyl-H4MPT -> H+ + Formylmethanofuran + H4MPT | cytosol | 2.3.1.101 | W911_RS12935 | -

Genes: W911_RS05765, W911_RS08070, W911_RS12935, W911_RS12765, W911_RS12775